Benzoate degradation in Burkholderia cepacia
Subsystem of Burkholderia cepacia R1808 (ModelSEED/ProjectNotebooks), a genome-scale metabolic model of Burkholderia cepacia. It holds 9 reactions and 16 genes.
The model file names no subsystems; reactions are grouped by the subsystem or pathway that their identifiers have in BiGG, VMH, KEGG or MetaCyc, so a group may be only a fragment of its pathway.

reaction | equation | compartment | EC | gene rule | PMID
rxn00584: cis-1,2-dihydroxycyclohexa-3,5-diene-1-carboxylate:NAD+ | NAD + cis-1,2-dihydroxybenzoate -> Catechol + NADH + CO2 | cytosol | 1.3.1.25 | peg_851 | -
rxn00588: Catechol:oxygen 1,2-oxidoreductase(decyclizing) | Catechol + O2 -> 2 H+ + cis,cis-Muconate | cytosol | 1.13.11.1 | peg_1211 or peg_855 | -
rxn01452: (S)-3-Hydroxybutanoyl-CoA:NADP+ oxidoreductase | (S)-3-Hydroxybutyryl-CoA + NADP <-> NADPH + H+ + Acetoacetyl-CoA | cytosol | 1.1.1.157 | peg_487 | -
rxn02788: 4-oxalocrotonate tautomerase | 2-Hydroxymuconate <-> 4-Oxalocrotonate | cytosol | 5.3.2.-, 5.3.2.6 | peg_6202 | -
rxn02369: 2-Carboxy-2,5-dihydro-5-oxofuran-2-acetate lyase (decyclizing) | 4-Carboxymuconolactone <-> H+ + 3-Carboxy-cis,cis-muconate | cytosol | 5.5.1.2 | peg_3614 | -
rxn01192: Protocatechuate:oxygen 3,4-oxidoreductase (decyclizing) | Protocatechuate + O2 -> 2 H+ + 3-Carboxy-cis,cis-muconate | cytosol | 1.13.11.3 | peg_3225 or peg_3226 | -
rxn02483: 4-Carboxymuconolactone carboxy-lyase | H+ + 4-Carboxymuconolactone -> 3-oxoadipate-enol-lactone + CO2 | cytosol | 4.1.1.44 | peg_1363 or peg_3048 or peg_2642 or peg_3616 | -
rxn02144: 4-Carboxymethylbut-3-en-4-olide enol-lactonohydrolase | H2O + 3-oxoadipate-enol-lactone -> H+ + 3-Oxoadipate | cytosol | 3.1.1.24 | peg_3099 or peg_3615 | -
rxn02143: Succinyl-CoA:3-oxoadipate CoA-transferase | 3-Oxoadipate + Succinyl-CoA <-> Succinate + 3-Oxoadipyl-CoA | cytosol | 2.8.3.6 | peg_3612 or peg_3613 | -